Cofactor and Prosthetic Group Biosynthesis in Escherichia coli O150:H6 (genome 2763104.3)
Subsystem of BiGGr 2763104_3, a genome-scale metabolic model of Escherichia coli O150:H6 (genome 2763104.3). It holds 145 reactions and 132 genes.
The model file names no subsystems; reactions are grouped by the subsystem or pathway that their identifiers have in BiGG, VMH, KEGG or MetaCyc, so a group may be only a fragment of its pathway.

1. 3,4-Dihydroxy-2-butanone-4-phosphate synthase (DB4PS), EC 4.1.99.12
   D-ribulose 5-phosphate(2-) → (2S)-2-hydroxy-3-oxobutyl phosphate(2-) + formate + hydron  (cytosol)
   Genes: EIHJDBNP_00608

2. 5-amino-6-(5-phosphoribosylamino)uracil reductase (APRAUR), EC 1.1.1.193
   5-amino-6-(5-phospho-D-ribosylamino)uracil(2-) + hydron + NADPH(4-) → 5-amino-6-(5-phosphoribitylamino)uracil(2-) + NADP(3-)  (cytosol)
   Genes: EIHJDBNP_02505

3. pyrimidine phosphatase (PMDPHT), EC 3.1.3.-, 3.1.3.104
   5-amino-6-(5-phosphoribitylamino)uracil(2-) + H2O → 5-amino-6-(D-ribitylamino)uracil + phosphate  (cytosol)
   Genes: EIHJDBNP_02883 or EIHJDBNP_01404

4. glutathione oxidoreductase (GTHOr), EC 1.8.1.7
   glutathione disulfide(2-) + hydron + NADPH(4-) ⇌ 2 glutathionate(1-) + NADP(3-)  (cytosol)
   Genes: EIHJDBNP_01079

5. formaldehyde glutathione ligase (spontaneous) (FALGTHLs), EC 4.4.1.22
   formaldehyde + glutathionate(1-) ⇌ S-(hydroxymethyl)glutathione(1-)  (cytosol)
   Genes: none (spontaneous)

6. formaldehyde dehydrogenase (FALDH2), EC 1.1.1, 1.1.1.284
   S-(hydroxymethyl)glutathione(1-) + NAD(1-) ⇌ S-formylglutathionate(1-) + hydron + NADH(2-)  (cytosol)
   Genes: EIHJDBNP_02455

7. S-Formylglutathione hydralase (SFGTHi), EC 3.1.2.12
   S-formylglutathionate(1-) + H2O → formate + glutathionate(1-) + hydron  (cytosol)
   Genes: EIHJDBNP_04288 or EIHJDBNP_02454

8. coproporphyrinogen oxidase (O2 required) (CPPPGO), EC 1.3.3.3
   coproporphyrinogen III(4-) + 2 hydron + dioxygen → 2 CO2 + 2 H2O + protoporphyrinogen(2-)  (cytosol)
   Genes: EIHJDBNP_04549

9. protoporphyrinogen oxidase (aerobic) (PPPGO), EC 1.3.3.4
   1.5 dioxygen + protoporphyrinogen(2-) → 3 H2O + protoporphyrinate  (cytosol)
   Genes: EIHJDBNP_01455

10. Ferrochelatase (FCLT), EC 4.99.1.1
   iron(2+) + protoporphyrinate → 2 hydron + ferroheme b(2-)  (cytosol)
   Genes: EIHJDBNP_02565 or EIHJDBNP_04544 or EIHJDBNP_03054

11. uroporphyrinogen decarboxylase (uroporphyrinogen III) (UPPDC1), EC 4.1.1.37
   4 hydron + uroporphyrinogen III(8-) → 4 CO2 + coproporphyrinogen III(4-)  (cytosol)
   Genes: EIHJDBNP_01611

12. Oxygen Independent coproporphyrinogen-III oxidase (CPPPGO2), EC 1.3.98.3, 1.3.99.22
   2 (S)-S-adenosyl-L-methionine + coproporphyrinogen III(4-) → 2 CO2 + 2 5'-deoxyadenosine + 2 L-methionine + protoporphyrinogen(2-)  (cytosol)
   Genes: EIHJDBNP_01088

13. 5'-deoxyadenosine nuclosidase (5DOAN)
   5'-deoxyadenosine + H2O → 5-deoxy-D-ribose + adenine  (cytosol)
   Genes: EIHJDBNP_02272

14. protoporphyrinogen oxidase (anaerobic) (PPPGO3), EC 1.3.3.4
   3 fumarate(2-) + protoporphyrinogen(2-) → protoporphyrinate + 3 succinate(2-)  (cytosol)
   Genes: EIHJDBNP_01455

15. thiamine-phosphate diphosphorylase (TMPPP), EC 2.5.1.3
   4-amino-2-methyl-5-diphosphonatooxymethylpyrimidine(3-) + 4-methyl-5-(2-phosphonatooxyethyl)thiazole(2-) + hydron → diphosphate(3-) + thiamine(1+) monophosphate(2-)  (cytosol)
   Genes: EIHJDBNP_01607

16. (L-seryl)adenylate synthase (SERASr)
   ATP(4-) + hydron + L-serine ⇌ diphosphate(3-) + L-seryl-AMP  (cytosol)
   Genes: EIHJDBNP_02642

17. enterochelin synthase (ENTCS)
   3 2,3-dihydroxybenzoyl 5'-adenylate(1-) + 3 L-seryl-AMP → 6 adenosine 5'-monophosphate(2-) + enterobactin + 9 hydron  (cytosol)
   Genes: EIHJDBNP_02638

18. phosphopantothenoylcysteine decarboxylase (PPCDC), EC 4.1.1.36
   N-[(R)-4-phosphonatopantothenoyl]-L-cysteinate(3-) + hydron → CO2 + D-pantetheine 4'-phosphate(2-)  (cytosol)
   Genes: EIHJDBNP_01227

19. pantetheine-phosphate adenylyltransferase (PTPATi), EC 2.7.7.3
   ATP(4-) + hydron + D-pantetheine 4'-phosphate(2-) → 3'-dephospho-CoA(2-) + diphosphate(3-)  (cytosol)
   Genes: EIHJDBNP_01222

20. dephospho-CoA kinase (DPCOAK), EC 2.7.1.24
   ATP(4-) + 3'-dephospho-CoA(2-) → ADP(3-) + coenzyme A(4-) + hydron  (cytosol)
   Genes: EIHJDBNP_02213

21. ThDP adenylyl transferase (ThDPAT), EC 2.7.7
   ADP(3-) + hydron + thiamine(1+) diphosphate(3-) → adenosine thiamine triphosphate(2-) + phosphate  (cytosol)

22. o-succinylbenzoate-CoA ligase (SUCBZL), EC 6.2.1.26
   ATP(4-) + coenzyme A(4-) + 2-succinatobenzoate → adenosine 5'-monophosphate(2-) + diphosphate(3-) + 4-(2-carboxyphenyl)-4-oxobutanoyl-CoA(5-)  (cytosol)
   Genes: EIHJDBNP_04396

23. 1,4-dihydroxy-2-napthoyl-CoA synthase (DHNCOAS)
   hydron + 4-(2-carboxyphenyl)-4-oxobutanoyl-CoA(5-) → 1,4-dihydroxy-2-naphthoyl-CoA(4-) + H2O  (cytosol)
   Genes: EIHJDBNP_04398

24. 1,4-dihydroxy-2-napthoyl-CoA thioesterase (DHNCOAT)
   1,4-dihydroxy-2-naphthoyl-CoA(4-) + H2O → coenzyme A(4-) + 1,4-dihydroxy-2-naphthoate + hydron  (cytosol)
   Genes: EIHJDBNP_03788

25. 1,4-dihydroxy-2-naphthoate octaprenyltransferase (DHNAOT4), EC 2.5.1.74
   1,4-dihydroxy-2-naphthoate + hydron + all-trans-octaprenyl diphosphate(3-) → 2-demethylmenaquinol-8 + CO2 + diphosphate(3-)  (cytosol)
   Genes: EIHJDBNP_01536

26. S-adenosylmethione:2-demthylmenaquinole methyltransferase (menaquinone 8) (AMMQLT8), EC 2.1.1.163
   2-demethylmenaquinol-8 + (S)-S-adenosyl-L-methionine → S-adenosyl-L-homocysteine zwitterion + hydron + menaquinol-8  (cytosol)
   Genes: EIHJDBNP_01440

27. nicotinamide-nucleotide adenylyltransferase (NMNAT), EC 2.7.7.1, 2.7.7.18
   ATP(4-) + hydron + NMN(-) → NAD(1-) + diphosphate(3-)  (cytosol)
   Genes: EIHJDBNP_02099 or EIHJDBNP_02692

28. NAD kinase (NADK), EC 2.7.1.23
   ATP(4-) + NAD(1-) → ADP(3-) + hydron + NADP(3-)  (cytosol)
   Genes: EIHJDBNP_00003 and EIHJDBNP_04710

29. 2,3-dihydro-2,3-dihydroxybenzoate dehydrogenase (DHBD), EC 1.3.1.28
   2,3-dihydroxy-2,3-dihydrobenzoate + NAD(1-) ⇌ 2,3-dihydroxybenzoate + hydron + NADH(2-)  (cytosol)
   Genes: EIHJDBNP_02652

30. 2,3-dihydroxybenzoate adenylate synthase (DHBS), EC 2.7.7.58
   2,3-dihydroxybenzoate + ATP(4-) + hydron → 2,3-dihydroxybenzoyl 5'-adenylate(1-) + diphosphate(3-)  (cytosol)
   Genes: EIHJDBNP_02650

31. 1-deoxy-D-xylulose 5-phosphate synthase (DXPS), EC 2.2.1.7
   glyceraldehyde 3-phosphate(2-) + hydron + pyruvate → CO2 + 1-deoxy-D-xylulose 5-phosphate(2-)  (cytosol)
   Genes: EIHJDBNP_02511

32. 1-deoxy-D-xylulose reductoisomerase (DXPRIi), EC 1.1.1.267
   1-deoxy-D-xylulose 5-phosphate(2-) + hydron + NADPH(4-) → 2-C-methyl-D-erythritol 4-phosphate(2-) + NADP(3-)  (cytosol)
   Genes: EIHJDBNP_02284

33. 2-C-methyl-D-erythritol 4-phosphate cytidylyltransferase (MEPCT), EC 2.7.7.60
   2-C-methyl-D-erythritol 4-phosphate(2-) + CTP(4-) + hydron → 4-CDP-2-C-methyl-D-erythritol(2-) + diphosphate(3-)  (cytosol)
   Genes: EIHJDBNP_00185

34. 4-(cytidine 5'-diphospho)-2-C-methyl-D-erythritol kinase (CDPMEK), EC 2.7.1.148
   4-CDP-2-C-methyl-D-erythritol(2-) + ATP(4-) → 4-CDP-2-C-methyl-D-erythritol 2-phosphate(4-) + ADP(3-) + hydron  (cytosol)
   Genes: EIHJDBNP_03356

35. 2-C-methyl-D-erythritol 2,4-cyclodiphosphate synthase (MECDPS), EC 4.6.1.12
   4-CDP-2-C-methyl-D-erythritol 2-phosphate(4-) → 2-C-methyl-D-erythritol 2,4-cyclic diphosphate(2-) + cytidine 5'-monophosphate(2-)  (cytosol)
   Genes: EIHJDBNP_00184

36. nicotinate-nucleotide diphosphorylase (carboxylating) (NNDPR), EC 2.4.2.19
   2 hydron + 5-O-phosphonato-alpha-D-ribofuranosyl diphosphate(5-) + quinolinate(2-) → CO2 + nicotinate D-ribonucleotide(2-) + diphosphate(3-)  (cytosol)
   Genes: EIHJDBNP_02218

37. Nicotinate-nucleotide dimethylbenzimidazole phosphoribosyltransferase (NNDMBRT), EC 2.4.2.21
   5,6-dimethylbenzimidazole + nicotinate D-ribonucleotide(2-) → alpha-ribazole 5'-phosphate(2-) + hydron + nicotinate  (cytosol)
   Genes: EIHJDBNP_04125

38. alpha-ribazole 5-phosphate phosphatase (RZ5PP), EC 3.1.3.73
   alpha-ribazole 5'-phosphate(2-) + H2O → phosphate + alpha-ribazole  (cytosol)
   Genes: EIHJDBNP_02691

39. Adenosylcobalamin 5'-phosphate synthase (ADOCBLS), EC 2.7.8.26
   adenosylcobinamide guanosyl diphosphate(1-) + alpha-ribazole → cobamamide + guanosine 5'-monophosphate(2-) + hydron  (cytosol)
   Genes: EIHJDBNP_04126

40. cob(I)alamin adenosyltransferase (CBLAT), EC 2.5.1.17
   ATP(4-) + cob(I)alamin(1-) + hydron ⇌ cobamamide + triphosphate(4-)  (cytosol)
   Genes: EIHJDBNP_03418

41. Cobinamide adenyltransferase (CBIAT), EC 2.5.1.17
   ATP(4-) + cobinamide + hydron ⇌ adenosylcobinamide + triphosphate(4-)  (cytosol)
   Genes: EIHJDBNP_03418

42. Adenosyl cobinamide kinase (ADOCBIK), EC 2.7.1.156
   adenosylcobinamide + ATP(4-) → adenosylcobinamide phosphate(1-) + ADP(3-) + hydron  (cytosol)
   Genes: EIHJDBNP_04127

43. Adenosyl cobinamide phosphate guanyltransferase (ACBIPGT), EC 2.7.7.62
   adenosylcobinamide phosphate(1-) + GTP(4-) + hydron → adenosylcobinamide guanosyl diphosphate(1-) + diphosphate(3-)  (cytosol)
   Genes: EIHJDBNP_04127

44. Octaprenyl-hydroxybenzoate decarboxylase (OPHBDC), EC 4.1.1.98
   4-hydroxy-3-octaprenylbenzoate + hydron → 2-octaprenylphenol + CO2  (cytosol)
   Genes: EIHJDBNP_04444

45. 2-Octaprenylphenol hydroxylase (anaerobic) (OPHHX3)
   2-octaprenylphenol + 2 ATP(4-) + 3 H2O + NAD(1-) → 3-(all-trans-octaprenyl)benzene-1,2-diol + 2 ADP(3-) + 3 hydron + NADH(2-) + 2 phosphate  (cytosol)

46. 2-octaprenyl-6-hydroxyphenol methylase (OHPHM), EC 2.1.1.222
   3-(all-trans-octaprenyl)benzene-1,2-diol + (S)-S-adenosyl-L-methionine → 2-methoxy-6-(all-trans-octaprenyl)phenol + S-adenosyl-L-homocysteine zwitterion + hydron  (cytosol)
   Genes: EIHJDBNP_04366

47. 2-octaprenyl-6-methoxyphenol hydroxylase (NADPH) (OMPHHXy)
   2-methoxy-6-(all-trans-octaprenyl)phenol + hydron + NADPH(4-) + dioxygen → 6-methoxy-2-octaprenylhydroquinone + H2O + NADP(3-)  (cytosol)
   Genes: EIHJDBNP_00351

48. 2-Octaprenyl-6-methoxy-benzoquinol methylase (OMBZLM), EC 2.1.1.201
   6-methoxy-2-octaprenylhydroquinone + (S)-S-adenosyl-L-methionine → 5-methoxy-2-methyl-3-octaprenylhydroquinone + S-adenosyl-L-homocysteine zwitterion + hydron  (cytosol)
   Genes: EIHJDBNP_01440

49. 2-Octaprenyl-3-methyl-6-methoxy-1,4-benzoquinol hydroxylase (anaerobic) (OMMBLHX3)
   5-methoxy-2-methyl-3-octaprenylhydroquinone + 2 ATP(4-) + 3 H2O + NAD(1-) → 3-demethylubiquinol-8 + 2 ADP(3-) + 3 hydron + NADH(2-) + 2 phosphate  (cytosol)

50. 3-Dimethylubiquinonol 3-methyltransferase (DMQMT), EC 2.1.1.64
   3-demethylubiquinol-8 + (S)-S-adenosyl-L-methionine → S-adenosyl-L-homocysteine zwitterion + hydron + ubiquinol-8  (cytosol)
   Genes: EIHJDBNP_04366

51. 1-hydroxy-2-methyl-2-(E)-butenyl 4-diphosphate reductase (dmpp) (DMPPS), EC 1.17.1.2
   (2E)-4-hydroxy-3-methylbut-2-enyl diphosphate(3-) + hydron + NADH(2-) → prenyl diphosphate(3-) + H2O + NAD(1-)  (cytosol)
   Genes: EIHJDBNP_02139

52. dimethylallyltranstransferase (DMATT), EC 2.5.1.1
   prenyl diphosphate(3-) + isopentenyl diphosphate(3-) → geranyl diphosphate(3-) + diphosphate(3-)  (cytosol)
   Genes: EIHJDBNP_02512

53. geranyltranstransferase (GRTT), EC 2.5.1.10
   geranyl diphosphate(3-) + isopentenyl diphosphate(3-) → 2-trans,6-trans-farnesyl diphosphate(3-) + diphosphate(3-)  (cytosol)
   Genes: EIHJDBNP_02512

54. Undecaprenyl diphosphate synthase (UDCPDPS), EC 2.5.1, 2.5.1.31, 2.5.1.
   2-trans,6-trans-farnesyl diphosphate(3-) + 8 isopentenyl diphosphate(3-) → 8 diphosphate(3-) + ditrans,polycis-undecaprenyl diphosphate(3-)  (cytosol)
   Genes: EIHJDBNP_02285

55. Octaprenyl pyrophosphate synthase (OCTDPS), EC 2.5.1.90
   2-trans,6-trans-farnesyl diphosphate(3-) + 5 isopentenyl diphosphate(3-) → all-trans-octaprenyl diphosphate(3-) + 5 diphosphate(3-)  (cytosol)
   Genes: EIHJDBNP_00739

56. Hydroxybenzoate octaprenyltransferase (HBZOPT), EC 2.5.1.39
   4-hydroxybenzoate + all-trans-octaprenyl diphosphate(3-) → 4-hydroxy-3-octaprenylbenzoate + diphosphate(3-)  (cytosol)
   Genes: EIHJDBNP_01661

57. isopentenyl-diphosphate D-isomerase (IPDDI), EC 5.3.3.2
   isopentenyl diphosphate(3-) ⇌ prenyl diphosphate(3-)  (cytosol)
   Genes: EIHJDBNP_00334

58. NAD nucleosidase (NADN), EC 3.2.2.5, 3.2.2.6, 3.5.1.-
   H2O + NAD(1-) → ADP-D-ribose(2-) + hydron + nicotinamide  (cytosol)

59. 1-hydroxy-2-methyl-2-(E)-butenyl 4-diphosphate reductase (ipdp) (IPDPS), EC 1.17.1.2
   (2E)-4-hydroxy-3-methylbut-2-enyl diphosphate(3-) + hydron + NADH(2-) → H2O + isopentenyl diphosphate(3-) + NAD(1-)  (cytosol)
   Genes: EIHJDBNP_02139

60. Pyridoxine 5'-phosphate synthase (PDX5PS)
   1-deoxy-D-xylulose 5-phosphate(2-) + NAD(1-) + 4-(phosphonatooxy)-L-threonine(2-) → CO2 + 2 H2O + hydron + NADH(2-) + pyridoxine 5'-phosphate(2-) + phosphate  (cytosol)
   Genes: EIHJDBNP_04656 and EIHJDBNP_02165

61. diaminohydroxyphosphoribosylaminopryrimidine deaminase (25drapp) (DHPPDA2), EC 3.5.4.26
   2,5-diamino-6-(1-D-ribosylamino)pyrimidin-4(3H)-one 5'-phosphate(2-) + H2O + hydron → 5-amino-6-(5-phospho-D-ribosylamino)uracil(2-) + ammonium  (cytosol)
   Genes: EIHJDBNP_02505

62. aspartate 1-decarboxylase (ASP1DC), EC 4.1.1.11, 4.1.1.15
   L-aspartate(1-) + hydron → beta-alanine + CO2  (cytosol)
   Genes: EIHJDBNP_02244

63. pantothenate synthase (PANTS), EC 6.3.2.1
   beta-alanine + ATP(4-) + (R)-pantoate → adenosine 5'-monophosphate(2-) + hydron + (R)-pantothenate + diphosphate(3-)  (cytosol)
   Genes: EIHJDBNP_02246

64. Biotin sulfoxide reductase (BSORy), EC 1.-.-.-
   biotinate sulfoxide(1-) + hydron + NADPH(4-) → biotinate + H2O + NADP(3-)  (cytosol)
   Genes: EIHJDBNP_01145

65. NADP phosphatase (NADPPPS), EC 3.1.3.-, 3.1.3.1, 3.1.3.2
   H2O + NADP(3-) → NAD(1-) + phosphate  (cytosol)

66. Erythrose 4-phosphate dehydrogenase (E4PD), EC 1.2.1.72
   D-erythrose 4-phosphate(2-) + H2O + NAD(1-) ⇌ 4-O-phosphonato-D-erythronate(3-) + 2 hydron + NADH(2-)  (cytosol)
   Genes: EIHJDBNP_00367 or EIHJDBNP_03879 or EIHJDBNP_03514

67. Erythronate 4-phosphate (4per) dehydrogenase (PERD), EC 1.1.1.290
   4-O-phosphonato-D-erythronate(3-) + NAD(1-) ⇌ hydron + NADH(2-) + (R)-3-hydroxy-2-oxo-4-(phosphonatoooxy)butanoate  (cytosol)
   Genes: EIHJDBNP_04453

68. Biotin sulfoxide reductase (BSORx)
   biotinate sulfoxide(1-) + hydron + NADH(2-) → biotinate + H2O + NAD(1-)  (cytosol)
   Genes: EIHJDBNP_01145

69. pyridoxine 5'-phosphate oxidase (anaerboic (PDX5PO2)
   NAD(1-) + pyridoxine 5'-phosphate(2-) → hydron + NADH(2-) + pyridoxal 5'-phosphate(2-)  (cytosol)

70. flavin reductase (FLVR), EC 1.5.1.30, 1.5.1.41
   hydron + NADPH(4-) + riboflavin → NADP(3-) + 1,5-dihydroriboflavin  (cytosol)
   Genes: EIHJDBNP_01449 or (EIHJDBNP_00195 and EIHJDBNP_00194)

71. dihydrofolate reductase (DHFR), EC 1.5.1.3
   dihydrofolate(2-) + hydron + NADPH(4-) ⇌ NADP(3-) + (6S)-5,6,7,8-tetrahydrofolate(2-)  (cytosol)
   Genes: EIHJDBNP_03706 or EIHJDBNP_02159

72. 2-dehydropantoate 2-reductase (DPR), EC 1.1.1.169
   2-dehydropantoate + hydron + NADPH(4-) → NADP(3-) + (R)-pantoate  (cytosol)
   Genes: EIHJDBNP_02516 or EIHJDBNP_01367

73. flavin reductase (NAD) (FLVRx), EC 1.5.1.36, 1.5.1.41
   hydron + NADH(2-) + riboflavin → NAD(1-) + 1,5-dihydroriboflavin  (cytosol)
   Genes: EIHJDBNP_01449

74. 7-cyano-7-deazaguanine reductase (CDGR), EC 1.7.1.13
   3 hydron + 2 NADPH(4-) + 7-cyano-7-deazaguanine → 2 NADP(3-) + 7-ammoniomethyl-7-deazaguanine  (cytosol)
   Genes: EIHJDBNP_01898

75. 7-deaza-7-carboxyguanine synthase (CDGS), EC 4.3.99.3
   5,6,7,8-tetrahydropterin-6-carboxylate + hydron → 7-carboxylato-7-deazaguanine + ammonium  (cytosol)

76. 7-cyano-7-carbaguanine synthase (CCGS), EC 6.3.4.20
   ATP(4-) + 7-carboxylato-7-deazaguanine + ammonium → ADP(3-) + H2O + hydron + phosphate + 7-cyano-7-deazaguanine  (cytosol)
   Genes: EIHJDBNP_02535

77. Dihydromonapterin reductase (DHMPTR)
   7,8-dihydromonapterin + hydron + NADPH(4-) → NADP(3-) + tetrahydromonapterin  (cytosol)
   Genes: EIHJDBNP_03706

78. 2-succinyl-5-enolpyruvyl-6-hydroxy-3-cyclohexene-1-carboxylate synthase (SEPHCHCS), EC 2.2.1.9
   2-oxoglutarate(2-) + hydron + isochorismate(2-) → (1R,2S,5S,6S)-2-(3-carboxylatopropanoyl)-5-[(1-carboxylatovinyl)oxy]-6-hydroxycyclohex-3-ene-1-carboxylate + CO2  (cytosol)
   Genes: EIHJDBNP_04400

79. 2-succinyl-6-hydroxy-2,4-cyclohexadiene 1-carboxylate synthase (SHCHCS3), EC 4.2.99.20
   (1R,2S,5S,6S)-2-(3-carboxylatopropanoyl)-5-[(1-carboxylatovinyl)oxy]-6-hydroxycyclohex-3-ene-1-carboxylate → (1R,6R)-2-(3-carboxylatopropanoyl)-6-hydroxycyclohexa-2,4-diene-1-carboxylate + pyruvate  (cytosol)
   Genes: EIHJDBNP_04399

80. O-succinylbenzoate-CoA synthase (SUCBZS), EC 4.2.1.113
   (1R,6R)-2-(3-carboxylatopropanoyl)-6-hydroxycyclohexa-2,4-diene-1-carboxylate → H2O + 2-succinatobenzoate  (cytosol)
   Genes: EIHJDBNP_04397

81. 2-Octaprenyl-3-methyl-6-methoxy-1,4-benzoquinol hydroxylase (NADPHl) (OMMBLHXy)
   5-methoxy-2-methyl-3-octaprenylhydroquinone + hydron + NADPH(4-) + dioxygen → 3-demethylubiquinol-8 + H2O + NADP(3-)  (cytosol)
   Genes: EIHJDBNP_02708

82. 2-Octaprenylphenol hydroxylase (NADPH) (OPHHXy)
   2-octaprenylphenol + hydron + NADPH(4-) + dioxygen → 3-(all-trans-octaprenyl)benzene-1,2-diol + H2O + NADP(3-)  (cytosol)
   Genes: EIHJDBNP_00350

83. alanine transaminase (ALATA_L2)
   L-alanine + pyridoxal 5'-phosphate(2-) → pyridoxamine 5'-phosphate(1-) + pyruvate  (cytosol)
   Genes: EIHJDBNP_02909 or EIHJDBNP_04643

84. pyridoxamine 5'-phosphate oxidase (PYAM5PO), EC 1.4.3.5
   H2O + dioxygen + pyridoxamine 5'-phosphate(1-) → hydrogen peroxide + ammonium + pyridoxal 5'-phosphate(2-)  (cytosol)
   Genes: EIHJDBNP_03740

85. D-alanine transaminase (ALATA_D2)
   D-alanine + pyridoxal 5'-phosphate(2-) → pyridoxamine 5'-phosphate(1-) + pyruvate  (cytosol)
   Genes: EIHJDBNP_04643 or EIHJDBNP_02909

86. hypothetical enyme (HYPOE), EC 3.1.3.74
   H2O + pyridoxamine 5'-phosphate(1-) → phosphate + pyridoxaminium(1+)  (cytosol)

87. Pyridoxal 5-phosphate phosphatase (PYDXPP), EC 3.1.3.74
   H2O + pyridoxal 5'-phosphate(2-) → phosphate + pyridoxal  (cytosol)
   Genes: EIHJDBNP_02537 or EIHJDBNP_01418 or EIHJDBNP_02804 or EIHJDBNP_02717

88. O-Phospho-4-hydroxy-L-threonine:2-oxoglutarate aminotransferase (OHPBAT), EC 2.6.1.52
   L-glutamate(1-) + (R)-3-hydroxy-2-oxo-4-(phosphonatoooxy)butanoate ⇌ 2-oxoglutarate(2-) + 4-(phosphonatooxy)-L-threonine(2-)  (cytosol)
   Genes: EIHJDBNP_02943

89. pantothenate kinase (PNTK), EC 2.7.1.33
   ATP(4-) + (R)-pantothenate → (R)-4'-phosphonatopantothenate(3-) + ADP(3-) + hydron  (cytosol)
   Genes: EIHJDBNP_01589

90. Pyridoxine 5-phosphate phosphatase (PDXPP), EC 3.1.3.74
   H2O + pyridoxine 5'-phosphate(2-) → phosphate + pyridoxine  (cytosol)
   Genes: EIHJDBNP_02804

91. pyridoxine kinase (PYDXNK), EC 2.7.1.35
   ATP(4-) + pyridoxine → ADP(3-) + hydron + pyridoxine 5'-phosphate(2-)  (cytosol)
   Genes: EIHJDBNP_04534

92. pyridoxine 5'-phosphate oxidase (PDX5POi), EC 1.4.3.5
   dioxygen + pyridoxine 5'-phosphate(2-) → hydrogen peroxide + pyridoxal 5'-phosphate(2-)  (cytosol)
   Genes: EIHJDBNP_03740

93. nicotinamidase (NNAM), EC 3.5.1.19
   H2O + nicotinamide → nicotinate + ammonium  (cytosol)
   Genes: EIHJDBNP_03868

94. nicotinic acid mononucleotide pyrophosphorylase (NAMNPP), EC 6.3.4.21
   ATP(4-) + H2O + nicotinate + 5-O-phosphonato-alpha-D-ribofuranosyl diphosphate(5-) → ADP(3-) + nicotinate D-ribonucleotide(2-) + phosphate + diphosphate(3-)  (cytosol)
   Genes: EIHJDBNP_02967

95. thiazole phosphate synthesis (THZPSN)
   ATP(4-) + L-cysteine zwitterion + 1-deoxy-D-xylulose 5-phosphate(2-) + L-tyrosine → p-hydroxybenzyl alcohol + 4-methyl-5-(2-phosphonatooxyethyl)thiazole(2-) + L-alanine + adenosine 5'-monophosphate(2-) + CO2 + H2O + hydron + diphosphate(3-)  (cytosol)
   Genes: EIHJDBNP_00664

96. triphosphoribosyl-dephospho-CoA synthase (TPRDCOAS), EC 2.4.2.52
   ATP(4-) + 3'-dephospho-CoA(2-) → 2'-(5-triphosphoribosyl)-3'-dephospho-CoA(6-) + adenine  (cytosol)
   Genes: EIHJDBNP_02668

97. thiamine-phosphate kinase (TMPK), EC 2.7.4.16
   ATP(4-) + thiamine(1+) monophosphate(2-) → ADP(3-) + thiamine(1+) diphosphate(3-)  (cytosol)
   Genes: EIHJDBNP_02508

98. thiamin pyrophosphatase (TDP), EC 3.6.1, 3.6.1.-, 3.6.1.15
   H2O + thiamine(1+) diphosphate(3-) → hydron + phosphate + thiamine(1+) monophosphate(2-)  (cytosol)
   Genes: EIHJDBNP_03239

99. riboflavin synthase (RBFSb), EC 2.5.1.9
   2 6,7-dimethyl-8-(1-D-ribityl)lumazine → 5-amino-6-(D-ribitylamino)uracil + riboflavin  (cytosol)
   Genes: EIHJDBNP_03764

100. hydroxymethylpyrimidine kinase (ATP) (HMPK1), EC 2.7.1.49
   4-amino-5-hydroxymethyl-2-methylpyrimidine + ATP(4-) → 4-amino-2-methyl-5-phosphonatooxymethylpyrimidine(2-) + ADP(3-) + hydron  (cytosol)
   Genes: EIHJDBNP_04238 or EIHJDBNP_04534

101. phosphomethylpyrimidine kinase (PMPK), EC 2.7.4.7
   4-amino-2-methyl-5-phosphonatooxymethylpyrimidine(2-) + ATP(4-) → 4-amino-2-methyl-5-diphosphonatooxymethylpyrimidine(3-) + ADP(3-)  (cytosol)
   Genes: EIHJDBNP_04238

102. 2-Methyl-4-amino-5-hydroxymethylpyrimidine diphosphatase (2MAHMP)
   4-amino-2-methyl-5-diphosphonatooxymethylpyrimidine(3-) + H2O → 4-amino-2-methyl-5-phosphonatooxymethylpyrimidine(2-) + hydron + phosphate  (cytosol)
   Genes: EIHJDBNP_02537 or EIHJDBNP_03239

103. isochorismate synthase (ICHORS), EC 5.4.4.2
   chorismate(2-) ⇌ isochorismate(2-)  (cytosol)
   Genes: EIHJDBNP_04401

104. isochorismatase (ICHORT), EC 3.3.2.1
   H2O + isochorismate(2-) → 2,3-dihydroxy-2,3-dihydrobenzoate + pyruvate  (cytosol)
   Genes: EIHJDBNP_02651

105. glutamate-1-semialdehyde aminotransferase (G1SAT), EC 5.4.3.8
   (S)-4-amino-5-oxopentanoic acid ⇌ 5-aminolevulinic acid  (cytosol)
   Genes: EIHJDBNP_02267

106. porphobilinogen synthase (PPBNGS), EC 4.2.1.24
   2 5-aminolevulinic acid → 2 H2O + hydron + porphobilinogen(1-)  (cytosol)
   Genes: EIHJDBNP_02465

107. hydroxymethylbilane synthase (HMBS), EC 2.5.1.61, 4.3.1.8
   H2O + 4 porphobilinogen(1-) → preuroporphyrinogen(8-) + 4 ammonium  (cytosol)
   Genes: EIHJDBNP_01396

108. uroporphyrinogen-III synthase (UPP3S), EC 4.2.1.75
   preuroporphyrinogen(8-) → H2O + uroporphyrinogen III(8-)  (cytosol)
   Genes: EIHJDBNP_01395

109. uroporphyrinogen methyltransferase (UPP3MT), EC 2.1.1.107
   2 (S)-S-adenosyl-L-methionine + uroporphyrinogen III(8-) → 2 S-adenosyl-L-homocysteine zwitterion + precorrin-2(7-) + hydron  (cytosol)
   Genes: EIHJDBNP_00923

110. 4-amino-4-deoxychorismate synthase (ADCS), EC 2.6.1.85
   chorismate(2-) + L-glutamine → 4-amino-4-deoxychorismate(1-) + L-glutamate(1-)  (cytosol)
   Genes: EIHJDBNP_03906 and EIHJDBNP_00914

111. 4-aminobenzoate synthase (ADCL), EC 4.1.3.38
   4-amino-4-deoxychorismate(1-) → 4-aminobenzoate + hydron + pyruvate  (cytosol)
   Genes: EIHJDBNP_03200 or EIHJDBNP_01660

112. dihydropteroate synthase (DHPS2_1), EC 2.5.1.15
   4-aminobenzoate + (2-amino-4-hydroxy-7,8-dihydropteridin-6-yl)methyl diphosphate(3-) → 7,8-dihydropteroate + diphosphate(3-)  (cytosol)
   Genes: EIHJDBNP_00729

113. dihydrofolate synthase (DHFS), EC 6.3.2.12, 6.3.2.17
   ATP(4-) + 7,8-dihydropteroate + L-glutamate(1-) → ADP(3-) + dihydrofolate(2-) + hydron + phosphate  (cytosol)
   Genes: EIHJDBNP_04448

114. p-aminobenzoyl-glutamate hydrolase (4ABZGLUH)
   N-(4-aminobenzoyl)-L-glutamate + H2O ⇌ 4-aminobenzoate + L-glutamate(1-)  (cytosol)
   Genes: GAP

115. gamma-glutamylcysteine synthetase (GLUCYS), EC 6.3.2.2
   ATP(4-) + L-cysteine zwitterion + L-glutamate(1-) → ADP(3-) + L-gamma-glutamyl-L-cysteinate(1-) + hydron + phosphate  (cytosol)
   Genes: EIHJDBNP_00123

116. glutathione synthetase (GTHS), EC 6.3.2.3
   ATP(4-) + L-gamma-glutamyl-L-cysteinate(1-) + glycine → ADP(3-) + glutathionate(1-) + hydron + phosphate  (cytosol)
   Genes: EIHJDBNP_00391

117. nicotinamide-nucleotide amidase (NMNDA), EC 3.5.1.42
   H2O + NMN(-) → ammonium + nicotinate D-ribonucleotide(2-)  (cytosol)
   Genes: EIHJDBNP_00134

118. NAD synthase (nh3) (NADS1), EC 6.3.1.5, 6.3.5.1
   ATP(4-) + deamido-NAD(2-) + ammonium → adenosine 5'-monophosphate(2-) + hydron + NAD(1-) + diphosphate(3-)  (cytosol)
   Genes: EIHJDBNP_03841

119. 1-Deoxy-D-xylulose kinase (DXYLK), EC 2.7.1
   ATP(4-) + 1-deoxy-D-xylulose → ADP(3-) + 1-deoxy-D-xylulose 5-phosphate(2-) + hydron  (cytosol)
   Genes: EIHJDBNP_01158

120. 3-methyl-2-oxobutanoate hydroxymethyltransferase (MOHMT), EC 2.1.2.11
   3-methyl-2-oxobutanoate + H2O + (6R)-5,10-methylenetetrahydrofolate(2-) → 2-dehydropantoate + (6S)-5,6,7,8-tetrahydrofolate(2-)  (cytosol)
   Genes: EIHJDBNP_02247

121. thiamine kinase (TMK), EC 2.7.1.89
   ATP(4-) + thiamine(1+) → ADP(3-) + hydron + thiamine(1+) monophosphate(2-)  (cytosol)
   Genes: EIHJDBNP_03211

122. Chorismate pyruvate lyase (CHRPL), EC 4.1.3.40
   chorismate(2-) → 4-hydroxybenzoate + pyruvate  (cytosol)
   Genes: EIHJDBNP_01660 or EIHJDBNP_03200

123. L-aspartate oxidase (ASPO3)
   L-aspartate(1-) + ubiquinone-8 → hydron + iminoaspartate + ubiquinol-8  (cytosol)
   Genes: EIHJDBNP_04666

124. quinolinate synthase (QULNS_1), EC 2.5.1.72
   glycerone phosphate(2-) + iminoaspartate → 2 H2O + phosphate + quinolinate(2-)  (cytosol)
   Genes: EIHJDBNP_02788

125. L-aspartate oxidase (ASPO5), EC 1.5.99
   L-aspartate(1-) + fumarate(2-) → hydron + iminoaspartate + succinate(2-)  (cytosol)
   Genes: EIHJDBNP_04666

126. L-aspartate oxidase (ASPO4)
   L-aspartate(1-) + menaquinone-8 → hydron + iminoaspartate + menaquinol-8  (cytosol)
   Genes: EIHJDBNP_04666

127. L-aspartate oxidase (ASPO6), EC 1.4.3.16
   L-aspartate(1-) + dioxygen → hydrogen peroxide + hydron + iminoaspartate  (cytosol)
   Genes: EIHJDBNP_04666

128. 2,3-dihydroxybenzoylserine hydrolase (DHBSH)
   N-(2,3-dihydroxybenzoyl)-L-serinate + H2O → 2,3-dihydroxybenzoate + L-serine  (cytosol)

129. NMN nucleosidase (NMNN), EC 3.2.2.14
   H2O + NMN(-) → hydron + nicotinamide + D-ribofuranose 5-phosphate(2-)  (cytosol)

130. adenosylmethionine-8-amino-7-oxononanoate transaminase (AMAOTr), EC 2.6.1.62
   (8S)-8-amino-7-oxononanoic acid zwitterion + (S)-S-adenosyl-L-methionine ⇌ S-adenosyl-4-methylthio-2-oxobutanoate + (7R,8S)-7,8-diammoniononanoate  (cytosol)
   Genes: EIHJDBNP_02814

131. dethiobiotin synthase (DBTS), EC 6.3.3.3
   ATP(4-) + CO2 + (7R,8S)-7,8-diammoniononanoate → ADP(3-) + (4R,5S)-dethiobiotin(1-) + 3 hydron + phosphate  (cytosol)
   Genes: EIHJDBNP_02818

132. glutathione hydralase (periplasmic) (GTHRDHpp), EC 3.4.19, 3.4.19.13
   glutathionate(1-) + H2O → L-cysteinylglycine zwitterion + L-glutamate(1-)  (periplasm)
   Genes: EIHJDBNP_01002

133. Malonyl-CoA methyltransferase (MALCOAMT)
   (S)-S-adenosyl-L-methionine + malonyl-CoA(5-) → S-adenosyl-L-homocysteine zwitterion + malonyl-CoA methyl ester(4-)  (cytosol)
   Genes: EIHJDBNP_02817

134. tyrosine lyase (TYRL), EC 4.1.99.19
   (S)-S-adenosyl-L-methionine + NADPH(4-) + L-tyrosine → p-cresol + 5'-deoxyadenosine + dehydroglycinate + hydron + L-methionine + NADP(3-)  (cytosol)
   Genes: EIHJDBNP_01604

135. carboxy-S-adenosyl-L-methionine synthase (CXSAMS)
   (S)-S-adenosyl-L-methionine + prephenate(2-) → S-adenosyl-S-carboxymethyl-L-homocysteine dizwitterion + H2O + keto-phenylpyruvate  (cytosol)
   Genes: EIHJDBNP_03976

136. 4-Hydroxy-L-threonine kinase (4HTHRK), EC 2.7.1
   4-hydroxy-L-threonine + ATP(4-) → ADP(3-) + hydron + 4-(phosphonatooxy)-L-threonine(2-)  (cytosol)
   Genes: EIHJDBNP_02116

137. GTP cyclohydrolase II (25drapp) (GTPCII2), EC 3.5.4.25
   GTP(4-) + 3 H2O → 2,5-diamino-6-(1-D-ribosylamino)pyrimidin-4(3H)-one 5'-phosphate(2-) + formate + 2 hydron + diphosphate(3-)  (cytosol)
   Genes: EIHJDBNP_03428

138. GTP diphosphokinase (GTPDPK), EC 2.7.6.5
   ATP(4-) + GTP(4-) → adenosine 5'-monophosphate(2-) + guanosine 3'-diphosphate 5'-triphosphate(7-) + hydron  (cytosol)
   Genes: EIHJDBNP_00217

139. guanosine 3'-diphosphate 5'-triphosphate 3'-diphosphatase (GDPTPDP), EC 3.1.7.2
   guanosine 3'-diphosphate 5'-triphosphate(7-) + H2O → GTP(4-) + diphosphate(3-)  (cytosol)
   Genes: EIHJDBNP_01238

140. GTP cyclohydrolase I (GTPCI), EC 3.5.4.16
   GTP(4-) + H2O → 7,8-dihydroneopterin 3'-triphosphate(4-) + formate + hydron  (cytosol)
   Genes: EIHJDBNP_04287

141. Dihydroneopterin triphosphate pyrophosphatase (DNTPPA), EC 3.6.1.67
   7,8-dihydroneopterin 3'-triphosphate(4-) + H2O → 7,8-dihydroneopterin 3'-phosphate(2-) + hydron + diphosphate(3-)  (cytosol)
   Genes: EIHJDBNP_03959 or EIHJDBNP_02210

142. dihydroneopterin triphosphate 2'-epimerase (DHPTPE), EC 5.1.99.
   7,8-dihydroneopterin 3'-triphosphate(4-) ⇌ 7,8-dihydromonapterin 3-triphosphate(4-)  (cytosol)
   Genes: EIHJDBNP_04436

143. 6-carboxy-5,6,7,8-tetrahydropterin synthase (CPH4S), EC 4.1.2.50
   7,8-dihydroneopterin 3'-triphosphate(4-) + H2O → acetaldehyde + 5,6,7,8-tetrahydropterin-6-carboxylate + hydron + triphosphate(4-)  (cytosol)
   Genes: EIHJDBNP_00196

144. guanosine-3',5'-bis(diphosphate) 3'-diphosphatase (PPGPPDP), EC 3.1.7.2
   H2O + guanosine 3',5'-bis(diphosphate)(6-) → GDP(3-) + diphosphate(3-)  (cytosol)
   Genes: EIHJDBNP_01238

145. GDP diphosphokinase (GDPDPK), EC 2.7.6.5
   ATP(4-) + GDP(3-) → adenosine 5'-monophosphate(2-) + hydron + guanosine 3',5'-bis(diphosphate)(6-)  (cytosol)
   Genes: EIHJDBNP_00217 or EIHJDBNP_01238